AGORA2 Escherichia coli DEC8A: Nucleotide salvage pathway
Organism: Escherichia coli DEC8A
4 reactions and 6 genes.

1. Adenine Phosphoribosyltransferase (ADPT), EC 2.4.2.7, 2.4.2.8
   Adenine + 5-Phospho-alpha-D-ribose 1-diphosphate -> AMP + Diphosphate  (cytosol)
   Genes: WP_000127356.1 or ECDEC8A_RS22800

2. Guanine Phosphoribosyltransferase (GUAPRT), EC 2.4.2.22, 2.4.2.7, 2.4.2.8
   Guanine + 5-Phospho-alpha-D-ribose 1-diphosphate -> GMP + Diphosphate  (cytosol)
   Genes: ECDEC8A_RS24915 or ECDEC8A_RS24055

3. Hypoxanthine Phosphoribosyltransferase (Hypoxanthine) (HXPRT), EC 2.4.2.8
   Hypoxanthine + 5-Phospho-alpha-D-ribose 1-diphosphate -> IMP + Diphosphate  (cytosol)
   Genes: ECDEC8A_RS24915

4. uracil phosphoribosyltransferase (UPPRT), EC 2.4.2.9
   5-Phospho-alpha-D-ribose 1-diphosphate + uracil -> Diphosphate + UMP  (cytosol)
   Genes: (ECDEC8A_RS12530 or WP_001295473.1) and unknown gene